Path2Models BMID000000142527: Pyruvate metabolism
Organism: Helicobacter pylori Shi169
18 reactions and 22 genes.
The model assigns no subsystems; reactions are grouped by the KEGG pathway of their KEGG reaction, so a group may be only a fragment of its pathway. Arrows are two-way because the pipeline did not curate directions.

- CoA + acetoacetyl-CoA(4-) <=> 2 acetyl-CoA(4-) in the intracellular. Acetyl-CoA:acetyl-CoA C-acetyltransferase (EC 2.3.1.16, 2.3.1.9), encoded by HPSH169_03550.
- H(+) + CO(2) + reduced ferredoxin + acetyl-CoA(4-) <=> CoA + oxidized ferredoxin + pyruvate in the intracellular. pyruvate:ferredoxin 2-oxidoreductase (CoA-acetylating) (EC 1.2.7.-, 1.2.7.1), encoded by HPSH169_05470 or HPSH169_05475 or HPSH169_05480 or HPSH169_05485.
- H2O + pyruvate + ATP <=> 2 H(+) + AMP + phosphoenolpyruvate + phosphate in the intracellular. ATP:pyruvate,water phosphotransferase (EC 2.7.9.2), encoded by HPSH169_00580.
- pyruvate + ATP <=> H(+) + ADP + phosphoenolpyruvate in the intracellular. ATP:pyruvate 2-O-phosphotransferase (EC 2.7.1.40), encoded by HPSH169_00975 or HPSH169_00580.
- pyruvate + ribonucleoside triphosphate <=> ribonucleoside diphosphate + phosphoenolpyruvate in the intracellular. NTP:pyruvate O2-phosphotransferase (EC 2.7.1.40), encoded by HPSH169_00580.
- CoA + pyruvate <=> acetyl-CoA(4-) + formate in the intracellular. Acetyl-CoA:formate C-acetyltransferase (EC 1.97.1.4, 2.3.1.54), encoded by HPSH169_05470 or HPSH169_05475 or HPSH169_05480 or HPSH169_05485.
- CoA + acetyl phosphate(2-) <=> acetyl-CoA(4-) + phosphate in the intracellular. acetyl-CoA:phosphate acetyltransferase (EC 2.3.1.8), encoded by HPSH169_04590.
- H(+) + AMP + acetyl-CoA(4-) <=> CoA + acetyl AMP in the intracellular. acetyl adenylate:CoA acetyltransferase (EC 6.2.1.1), encoded by HPSH169_02195.
- H(+) + acetate + ATP <=> diphosphate(3-) + acetyl AMP in the intracellular. ATP:acetate adenylyltransferase (EC 6.2.1.1), encoded by HPSH169_02195.
- H(+) + malonyl-CoA(5-) + ADP + phosphate <=> acetyl-CoA(4-) + ATP + bicarbonate in the intracellular. Acetyl-CoA:carbon-dioxide ligase (ADP-forming) (EC 6.4.1.2), encoded by HPSH169_02870 or HPSH169_04835 or HPSH169_05345 or HPSH169_05350.
- CoA + acetate + ATP <=> acetyl-CoA(4-) + ADP + phosphate in the intracellular. Acetate:CoA ligase (ADP-forming) (EC 6.2.1.13), encoded by HPSH169_02195.
- dihydrolipoylprotein + acetyl-CoA(4-) <=> CoA + [Dihydrolipoyllysine-residue acetyltransferase] S-acetyldihydrolipoyllysine in the intracellular. acetyl-CoA:enzyme N6-(dihydrolipoyl)lysine S-acetyltransferase (EC 2.3.1.12), encoded by HPSH169_05470 or HPSH169_05475 or HPSH169_05480 or HPSH169_05485.
- H(+) + [Dihydrolipoyllysine-residue acetyltransferase] S-acetyldihydrolipoyllysine + Thiamine diphosphate <=> 2-Hydroxyethyl-ThPP + Enzyme N6-(lipoyl)lysine in the intracellular. R03270 (EC 1.2.4.1), encoded by HPSH169_05470 or HPSH169_05475 or HPSH169_05480 or HPSH169_05485.
- H(+) + H(+) + pyruvate + Thiamine diphosphate <=> CO(2) + 2-Hydroxyethyl-ThPP in the intracellular. pyruvate:thiamin diphosphate acetaldehydetransferase (decarboxylating) (EC 1.2.4.1, 2.2.1.6, 4.1.1.1), encoded by HPSH169_05470 or HPSH169_05475 or HPSH169_05480 or HPSH169_05485.
- H(+) + NADH(2-) + Enzyme N6-(lipoyl)lysine <=> dihydrolipoylprotein + NAD(+) in the intracellular. enzyme N6-(dihydrolipoyl)lysine:NAD+ oxidoreductase (EC 1.8.1.4), encoded by HPSH169_03035 or HPSH169_03040 or HPSH169_03045 or HPSH169_03050 or HPSH169_05470 or HPSH169_05475 or HPSH169_05480 or HPSH169_05485.
- succinate(2-) + Ubiquinone <=> Ubiquinol + fumarate(2-) in the intracellular. Succinate:ubiquinone oxidoreductase (EC 1.3.5.1), encoded by HPSH169_00940 or HPSH169_00945 or HPSH169_00950.
- H2O + fumarate(2-) <=> (S)-malate in the intracellular. (S)-malate hydro-lyase (fumarate-forming) (EC 4.2.1.2), encoded by HPSH169_06580.
- H(+) + FAD + (S)-malate <=> H(+) + FADH2 + oxaloacetate in the intracellular. (S)-Malate:(acceptor) oxidoreductase (EC 1.1.5.4, 1.1.99.16), encoded by HPSH169_00410.